Pantothenate and CoA biosynthesis in Lactobacillus delbrueckii subsp. lactis
Subsystem of Lactobacillus delbrueckii subsp. lactis strain CNRZ226 (Tjmoutinho/Lactobacillus), a genome-scale metabolic model of Lactobacillus delbrueckii subsp. lactis. It holds 10 reactions and 5 genes.
The model file names no subsystems; reactions are grouped by the subsystem or pathway that their identifiers have in BiGG, VMH, KEGG or MetaCyc, so a group may be only a fragment of its pathway.

1. ATP:pantothenate 4'-phosphotransferase, EC 2.7.1.33
   ATP + PAN ⇌ ADP + H+ + 4-phosphopantothenate  (cytosol)
   Genes: 29397_._11_._peg_._1568 or 29397_._11_._peg_._1568

2. (R)-4'-Phosphopantothenate:L-cysteine ligase, EC 6.3.2.5
   CTP + L-Cysteine + 4-phosphopantothenate → PPi + CMP + 2 H+ + (R)-4'-Phosphopantothenoyl-L-cysteine  (cytosol)
   Genes: 29397_._11_._peg_._1839

3. ATP:pantothenate 4'-phosphotransferase, EC 2.7.1.33
   ATP + N-Pantothenoylcysteine ⇌ ADP + H+ + (R)-4'-Phosphopantothenoyl-L-cysteine  (cytosol)
   Genes: 29397_._11_._peg_._1568

4. N-[(R)-4'-Phosphopantothenoyl]-L-cysteine carboxy-lyase, EC 4.1.1.36
   H+ + (R)-4'-Phosphopantothenoyl-L-cysteine → CO2 + Phosphopantetheine  (cytosol)
   Genes: 29397_._11_._peg_._1839 and 29397_._11_._peg_._1839

5. ATP:pantetheine-4'-phosphate adenylyltransferase, EC 2.7.7.3
   ATP + Phosphopantetheine ⇌ PPi + Dephospho-CoA  (cytosol)
   Genes: 29397_._11_._peg_._31

6. ATP:dephospho-CoA 3'-phosphotransferase, EC 2.7.1.24
   ATP + Dephospho-CoA → ADP + CoA + H+  (cytosol)
   Genes: 29397_._11_._peg_._1279

7. ATP:pantothenate 4'-phosphotransferase, EC 2.7.1.33, 2.7.1.34
   ATP + Pantetheine ⇌ ADP + H+ + Phosphopantetheine  (cytosol)
   Genes: 29397_._11_._peg_._1568

8. (R)-4'-Phosphopantothenate:L-cysteine ligase, EC 6.3.2.5, 6.3.2.51
   ATP + L-Cysteine + 4-phosphopantothenate → PPi + AMP + 2 H+ + (R)-4'-Phosphopantothenoyl-L-cysteine  (cytosol)
   Genes: 29397_._11_._peg_._1839

9. 5,10-Methylenetetrahydrofolate:3-methyl-2-oxobutanoate hydroxymethyltransferase, EC 2.1.2.11
   H2O + 3-Methyl-2-oxobutanoate + 5-10-Methylenetetrahydrofolate ⇌ Tetrahydrofolate + 2-Dehydropantoate  (cytosol)
   Genes: 29397_._11_._peg_._1199

10. CoA:apo-[acyl-carrier-protein] pantetheinephosphotransferase, EC 2.7.8.-, 2.7.8.7
   CoA + apo-ACP → Adenosine 3-5-bisphosphate + ACP  (cytosol)